One subsystem of acIB2_SEED_model (celawson87/reverseEcology), a genome-scale metabolic model of an organism or community that the file does not name: 4 reactions and 4 genes.
The model file names no subsystems; reactions are grouped by the subsystem or pathway that their identifiers have in BiGG, VMH, KEGG or MetaCyc, so a group may be only a fragment of its pathway.

1. S-(2-Hydroxyacyl)glutathione hydrolase, EC 3.1.2.6
   H2O + (R)-S-Lactoylglutathione → H+ + GSH + D-Lactate  (cytosol_0)
   Genes: acIB2-FNE-F8_CDS_3975

2. (S)-Malate:NADP+ oxidoreductase(oxaloacetate-decarboxylating), EC 4.1.1.3
   L-Malate + NADP → Pyruvate + CO2 + NADPH  (cytosol_0)
   Genes: acIB2-FNE-F8_CDS_3132

3. (S)-Lactate:ferricytochrome-c 2-oxidoreductase, EC 1.1.2.3
   L-Lactate + 2 Cytochrome c3+ ⇌ 2 H+ + Pyruvate + 2 Cytochrome c2+  (cytosol_0)
   Genes: acIB2-FNE-F8_CDS_2573

4. ATP:pyruvate,orthophosphate phosphotransferase, EC 2.7.9.1
   H+ + ATP + Pyruvate + Phosphate ⇌ AMP + PPi + Phosphoenolpyruvate  (cytosol_0)
   Genes: acIB2-FNE-F8_CDS_2586

Genes: acIB2-FNE-F8_CDS_3975, acIB2-FNE-F8_CDS_3132, acIB2-FNE-F8_CDS_2573, acIB2-FNE-F8_CDS_2586

Subsystem: Pyruvate metabolism